AGORA2 Enterococcus faecium PC4 1: Vitamin B6 metabolism
Organism: Enterococcus faecium PC4 1
4 reactions and 5 genes.

1. Erythrose 4-phosphate dehydrogenase (E4PD), EC 1.2.1.72
   D-Erythrose 4-phosphate + H2O + NAD+ ⇌ 4-Phospho-D-erythronate + 2 H+ + NADH  (cytosol)
   Genes: 791161.5.1211.peg or 791161.5.1803.peg

2. Erythronate 4-phosphate (4per) dehydrogenase (PERD), EC 1.1.1.290
   4-Phospho-D-erythronate + NAD+ ⇌ H+ + NADH + 2-Oxo-3-hydroxy-4-phosphobutanoate  (cytosol)
   Genes: 791161.5.1518_4.peg or 791161.5.313_4.peg

3. Pyridoxine biosynthesis glutamine amidotransferase (PLPS), EC 2.4.2.-
   Glyceraldehyde 3-phosphate + L-glutamine + D-ribulose 5-phosphate(2-) → L-glutamate + 3 H2O + H+ + phosphate + Pyridoxal 5-phosphate  (cytosol)

4. Pyridoxal Kinase (PYDXK), EC 2.7.1.35
   ATP + Pyridoxal → ADP + H+ + Pyridoxal 5-phosphate  (cytosol)
   Genes: 791161.5.63_12.peg